One subsystem of Achromobacter xylosoxidans GCA_013282255.1 (cristalzucsd/Achromobacter_xylosoxidans), a genome-scale metabolic model of Achromobacter xylosoxidans: 4 reactions.
The model file names no subsystems; reactions are grouped by the subsystem or pathway that their identifiers have in BiGG, VMH, KEGG or MetaCyc, so a group may be only a fragment of its pathway.

- H2O + Gly glu L ⇌ L-Glutamate + Glycine in the cytoplasm. Aminopeptidase, no gene assigned.
- H2O + Gly asn L ⇌ Glycine + L-Asparagine in the cytoplasm. Aminopeptidase, no gene assigned.
- H2O + Gly pro L → Glycine + L-Proline in the cytoplasm. Aminopeptidase, no gene assigned.
- H2O + Ala L asp L ⇌ L-Aspartate + L-Alanine in the cytoplasm. Aminopeptidase, no gene assigned.

Subsystem: Amino Acid Metabolism